bin_013 (David-Lee86/min-com-choc): gluconeogenesis I
Organism: an organism or community that the file does not name
13 reactions and 20 genes.

1. phosphoglycerate mutase (3PGAREARR-RXN)
   2-phospho-D-glycerate <-> 3-phospho-D-glycerate  (cytosol)
   Genes: (bin_013_contig22_62528_62998_+) or (bin_013_contig62_10403_11155_-)

2. ATP:3-phospho-D-glycerate 1-phosphotransferase (PHOSGLYPHOS-RXN)
   3-phospho-D-glycerate + ATP <-> 3-phospho-D-glyceroyl phosphate + ADP  (cytosol)
   Genes: (bin_013_contig72_4688_5017_-) or (bin_013_contig72_5438_5851_-) or (bin_013_contig44_25592_26755_+) or (bin_013_contig72_4911_5318_-)

3. D-Glyceraldehyde-3-phosphate:NAD+ oxidoreductase(phosphorylating) (GAPOXNPHOSPHN-RXN)
   D-glyceraldehyde 3-phosphate + phosphate + NAD+ <-> H+ + 3-phospho-D-glyceroyl phosphate + NADH  (cytosol)
   Genes: (bin_013_contig72_6248_6925_-) or (bin_013_contig72_5902_6219_-) or (bin_013_contig58_5246_6244_+) or (bin_013_contig44_25008_25541_+) or (bin_013_contig44_24523_24951_+)

4. 2-Phospho-D-glycerate hydro-lyase (2PGADEHYDRAT-RXN)
   2-phospho-D-glycerate <-> phosphoenolpyruvate + H2O  (cytosol)

5. ATP:oxaloacetate carboxy-lyase (transphosphorylating) (PEPCARBOXYKIN-RXN)
   oxaloacetate + ATP <-> CO2 + phosphoenolpyruvate + ADP  (cytosol)
   Genes: bin_013_contig47_38441_40066_+

6. ATP:pyruvate,water phosphotransferase (PEPSYNTH-RXN)
   H2O + pyruvate + ATP <-> 2 H+ + phosphate + phosphoenolpyruvate + AMP  (cytosol)

7. beta-D-Glucose 6-phosphate ketol-isomerase (PGLUCISOM-RXN)
   α-D-glucose 6-phosphate <-> β-D-fructofuranose 6-phosphate  (cytosol)
   Genes: bin_013_contig32_103591_105162_-

8. 1,6-Diphosphofructose aldolase (F16ALDOLASE-RXN)
   β-D-fructofuranose 1,6-bisphosphate <-> glycerone phosphate + D-glyceraldehyde 3-phosphate  (cytosol)
   Genes: (bin_013_contig72_3514_4593_-) or (bin_013_contig44_26767_27921_+)

9. D-Glyceraldehyde-3-phosphate ketol-isomerase (TRIOSEPISOMERIZATION-RXN)
   D-glyceraldehyde 3-phosphate <-> glycerone phosphate  (cytosol)
   Genes: bin_013_contig34_8378_9298_+

10. D-fructose 1,6-diphosphatase (F16BDEPHOS-RXN)
   β-D-fructofuranose 1,6-bisphosphate + H2O -> β-D-fructofuranose 6-phosphate + phosphate  (cytosol)
   Genes: (bin_013_contig26_16026_17033_+) or (bin_013_contig34_4464_5339_+)

11. (S)-Malate:NADP+ oxidoreductase(oxaloacetate-decarboxylating) (MALIC-NADP-RXN)
   (S)-malate + NADP+ -> pyruvate + CO2 + NADPH  (cytosol)
   Genes: (bin_013_contig18_40629_42254_-) or (bin_013_contig67_41496_43304_-)

12. (S)-Malate:NADP+ oxidoreductase(oxaloacetate-decarboxylating) (1.1.1.39-RXN)
   (S)-malate + NAD+ -> pyruvate + CO2 + NADH  (cytosol)
   Genes: (bin_013_contig18_40629_42254_-) or (bin_013_contig67_41496_43304_-)

13. (S)-malate:NAD+ oxidoreductase (MALATE-DEH-RXN)
   (S)-malate + NAD+ <-> oxaloacetate + NADH + H+  (cytosol)